One subsystem of Path2Models BMID000000140738, a genome-scale metabolic model of Yersinia pestis A1122: 1 reaction and 1 gene.
The model assigns no subsystems; reactions are grouped by the KEGG pathway of their KEGG reaction, so a group may be only a fragment of its pathway. Arrows are two-way because the pipeline did not curate directions.

reaction | equation | compartment | EC | gene rule | PMID
acetyl-CoA:acetoacetyl-CoA C-acetyltransferase (thioester-hydrolysing, carboxymethyl-forming) | H(+) + CoA + (3S)-3-hydroxy-3-methylglutaryl-CoA(5-) <=> acetoacetyl-CoA(4-) + H2O + acetyl-CoA(4-) | intracellular | 2.3.3.10, 4.1.3.5 | A1122_18635 | -

Subsystem: Synthesis and degradation of ketone bodies